One subsystem of Model Exported from COBRA Toolbox (emilpaulitz/PCM), a genome-scale metabolic model of an organism or community that the file does not name: 31 reactions and 15 genes.

1. L-tyrosine:tRNA(Tyr) ligase (AMP-forming), EC 6.1.1.1
   Adenosine 5-triphosphate + L-Tyrosine + tRNA(Tyr) + 0.3495 prot_Q9M876 => Adenosine 5-monophosphate + Diphosphate, Pyrophosphate + L-Tyrosyl-tRNA(Tyr)  (chloroplast)
   Genes: At3g02660
   Note: Imported from aragem model, gpr from Uniprot

2. L-Cysteine:tRNA(Cys) ligase (AMP-forming) (reversible), EC 6.1.1.16
   Adenosine 5-monophosphate + Diphosphate, Pyrophosphate + L-Cysteinyl-tRNA(Cys) + 0.125027 prot_F4IPY2 => Adenosine 5-triphosphate + Cysteine + tRNA(Cys)  (chloroplast)
   Genes: At2g31170

3. L-alanine:tRNA(Ala) ligase (AMP-forming), EC 6.1.1.7
   Adenosine 5-triphosphate + L-Alanine + tRNA(Ala) + 24.9606 prot_Q9FFC7 => Adenosine 5-monophosphate + Diphosphate, Pyrophosphate + L-Alanyl-tRNA  (chloroplast)
   Genes: At5g22800
   Note: Imported from aragem model, gpr from Uniprot

4. L-glutamine:tRNA(Gln) ligase (AMP-forming) (reversible), EC 6.1.1.18
   Adenosine 5-monophosphate + Diphosphate, Pyrophosphate + Glutaminyl-tRNA + 0.447505 prot_standard => Adenosine 5-triphosphate + Glutamine + tRNA(Gln)  (chloroplast)

5. L-arginine:tRNA(Arg) ligase (AMP-forming), EC 6.1.1.19
   Adenosine 5-triphosphate + L-Arginine + tRNA(Arg) + 1.12332 prot_O23247 => Adenosine 5-monophosphate + Diphosphate, Pyrophosphate + L-Arginyl-tRNA(Arg)  (chloroplast)
   Genes: At4g26300
   Note: Imported from aragem model, gpr from Uniprot

6. L-histidine:tRNA(His) ligase (AMP-forming) (reversible), EC 6.1.1.21
   Adenosine 5-monophosphate + Diphosphate, Pyrophosphate + L-Histidyl-tRNA(His) + 0.447505 prot_standard => Adenosine 5-triphosphate + L-Histidine + tRNA(His)  (chloroplast)

7. L-asparagine:tRNA(Asn) ligase (AMP-forming), EC 6.1.1.22
   Adenosine 5-triphosphate + L-Asparagine + tRNA(Asn) + 4.21283 prot_O48593 => Adenosine 5-monophosphate + Diphosphate, Pyrophosphate + L-Asparaginyl-tRNA(Asn)  (chloroplast)
   Genes: At4g17300
   Note: Imported from aragem model, gpr from Uniprot

8. L-Isoleucine:tRNA(Ile) ligase (AMP-forming) (reversible), EC 6.1.1.5
   Adenosine 5-monophosphate + Diphosphate, Pyrophosphate + L-Isoleucyl-tRNA(Ile) + 0.328547 prot_Q8RXK8 => Adenosine 5-triphosphate + L-Isoleucine + tRNA(Ile)  (chloroplast)
   Genes: At5g49030

9. L-Cysteine:tRNA(Cys) ligase (AMP-forming), EC 6.1.1.16
   Adenosine 5-triphosphate + Cysteine + tRNA(Cys) + 0.125027 prot_F4IPY2 => Adenosine 5-monophosphate + Diphosphate, Pyrophosphate + L-Cysteinyl-tRNA(Cys)  (chloroplast)
   Genes: At2g31170

10. L-leucine:tRNA(Leu) ligase (AMP-forming) (reversible), EC 6.1.1.4
   Adenosine 5-monophosphate + Diphosphate, Pyrophosphate + L-Leucyl-tRNA + 0.447505 prot_standard => Adenosine 5-triphosphate + L-Leucine + tRNA(Leu)  (chloroplast)

11. L-glutamate:tRNA(Gln) ligase (AMP-forming), EC 6.1.1.24
   Adenosine 5-triphosphate + Glutamate + tRNA(Gln) + 0.447505 prot_standard => Adenosine 5-monophosphate + Diphosphate, Pyrophosphate + L-Glutamyl-tRNA(Gln)  (chloroplast)
   Note: Evidence and GPR from Uniprot or BRENDA

12. L-Methionine:tRNAMet ligase (AMP-forming) (reversible), EC 6.1.1.10
   Adenosine 5-monophosphate + Diphosphate, Pyrophosphate + L-Methionyl-tRNA + 3.16493 prot_Q9M2T9 => Adenosine 5-triphosphate + L-Methionine + tRNA(Met)  (chloroplast)
   Genes: At3g55400

13. L-glutamine:tRNA(Gln) ligase (AMP-forming), EC 6.1.1.18
   Adenosine 5-triphosphate + Glutamine + tRNA(Gln) + 0.447505 prot_standard => Adenosine 5-monophosphate + Diphosphate, Pyrophosphate + Glutaminyl-tRNA  (chloroplast)

14. L-phenylalanine:tRNA(Ala) ligase (AMP-forming) (reversible), EC 6.1.1.20
   Adenosine 5-monophosphate + Diphosphate, Pyrophosphate + L-Phenylalanyl-tRNA(Phe) + 0.447505 prot_standard => Adenosine 5-triphosphate + tRNA(Phe) + Phenylalanine  (chloroplast)

15. glycine:tRNA(Gly) ligase (AMP-forming), EC 6.1.1.14
   Adenosine 5-triphosphate + Glycine + tRNA(Gly) + 2.09247 prot_Q8L785 => Adenosine 5-monophosphate + Diphosphate, Pyrophosphate + Glycyl-tRNA(Gly)  (chloroplast)
   Genes: At3g48110
   Note: Imported from aragem model, gpr from Uniprot

16. L-threonine:tRNA(Thr) ligase (AMP-forming) (reversible), EC 6.1.1.3
   Adenosine 5-monophosphate + Diphosphate, Pyrophosphate + L-Threonyl-tRNA(Thr) + 0.447505 prot_standard => Adenosine 5-triphosphate + L-Threonine + tRNA(Thr)  (chloroplast)

17. L-histidine:tRNA(His) ligase (AMP-forming), EC 6.1.1.21
   Adenosine 5-triphosphate + L-Histidine + tRNA(His) + 0.447505 prot_standard => Adenosine 5-monophosphate + Diphosphate, Pyrophosphate + L-Histidyl-tRNA(His)  (chloroplast)

18. L-Tryptophan -tRNA(Trp) ligase (AMP-forming) (reversible), EC 6.1.1.2
   Adenosine 5-monophosphate + Diphosphate, Pyrophosphate + L-Tryptophanyl-tRNA(Trp) + 0.513605 prot_Q8RXE9 => Adenosine 5-triphosphate + L-Tryptophan + tRNA(Trp)  (chloroplast)
   Genes: At2g25840

19. L-Isoleucine:tRNA(Ile) ligase (AMP-forming), EC 6.1.1.5
   Adenosine 5-triphosphate + L-Isoleucine + tRNA(Ile) + 1.89827 prot_Q8RXK8 => Adenosine 5-monophosphate + Diphosphate, Pyrophosphate + L-Isoleucyl-tRNA(Ile)  (chloroplast)
   Genes: At5g49030

20. L-Valine:tRNAVal ligase (AMP-forming) (reversible), EC 6.1.1.9
   Adenosine 5-monophosphate + Diphosphate, Pyrophosphate + L-Valyl-tRNA(Val) + 0.602554 prot_F4KE63 => Adenosine 5-triphosphate + L-Valine + tRNA(Val)  (chloroplast)
   Genes: At5g16715

21. L-leucine:tRNA(Leu) ligase (AMP-forming), EC 6.1.1.4
   Adenosine 5-triphosphate + L-Leucine + tRNA(Leu) + 0.447505 prot_standard => Adenosine 5-monophosphate + Diphosphate, Pyrophosphate + L-Leucyl-tRNA  (chloroplast)

22. L-lysine:tRNALys ligase (AMP-forming), EC 6.1.1.6
   Adenosine 5-triphosphate + tRNA(Lys) + Lysine + 0.0849522 prot_Q9LJE2 => Adenosine 5-monophosphate + Diphosphate, Pyrophosphate + L-Lysyl-tRNA  (chloroplast)
   Genes: At3g13490
   Note: Imported from aragem model, gpr from Uniprot

23. L-Methionine:tRNAMet ligase (AMP-forming), EC 6.1.1.10
   Adenosine 5-triphosphate + L-Methionine + tRNA(Met) + 0.769711 prot_Q9M2T9 => Adenosine 5-monophosphate + Diphosphate, Pyrophosphate + L-Methionyl-tRNA  (chloroplast)
   Genes: At3g55400

24. L-phenylalanine:tRNA(Ala) ligase (AMP-forming), EC 6.1.1.20
   Adenosine 5-triphosphate + tRNA(Phe) + Phenylalanine + 0.447505 prot_standard => Adenosine 5-monophosphate + Diphosphate, Pyrophosphate + L-Phenylalanyl-tRNA(Phe)  (chloroplast)

25. L-proline:tRNA(Pro) ligase (AMP-forming), EC 6.1.1.15
   Adenosine 5-triphosphate + L-Proline + tRNA(Pro) + 0.0803532 prot_Q9FYR6 => Adenosine 5-monophosphate + Diphosphate, Pyrophosphate + L-Prolyl-tRNA(Pro)  (chloroplast)
   Genes: At5g52520
   Note: Imported from aragem model, gpr from Uniprot

26. L-serine:tRNA(Ser) ligase (AMP-forming), EC 6.1.1.11
   Adenosine 5-triphosphate + tRNA(Ser) + Serine + 2.30886 prot_Q8RWT8 => Adenosine 5-monophosphate + Diphosphate, Pyrophosphate + L-Seryl-tRNA(Ser)  (chloroplast)
   Genes: At1g11870
   Note: Imported from aragem model, gpr from Uniprot

27. L-threonine:tRNA(Thr) ligase (AMP-forming), EC 6.1.1.3
   Adenosine 5-triphosphate + L-Threonine + tRNA(Thr) + 0.447505 prot_standard => Adenosine 5-monophosphate + Diphosphate, Pyrophosphate + L-Threonyl-tRNA(Thr)  (chloroplast)

28. L-Tryptophan -tRNA(Trp) ligase (AMP-forming), EC 6.1.1.2
   Adenosine 5-triphosphate + L-Tryptophan + tRNA(Trp) + 0.513605 prot_Q8RXE9 => Adenosine 5-monophosphate + Diphosphate, Pyrophosphate + L-Tryptophanyl-tRNA(Trp)  (chloroplast)
   Genes: At2g25840

29. L-Valine:tRNAVal ligase (AMP-forming), EC 6.1.1.9
   Adenosine 5-triphosphate + L-Valine + tRNA(Val) + 2.21081 prot_F4KE63 => Adenosine 5-monophosphate + Diphosphate, Pyrophosphate + L-Valyl-tRNA(Val)  (chloroplast)
   Genes: At5g16715

30. Glu-tRNA(Gln):L-glutamine amido-ligase (ADP-forming), EC 6.3.5.7
   H2O, water + Adenosine 5-triphosphate + Glutamine + L-Glutamyl-tRNA(Gln) + 1.34607 prot_Q9LI77 => Adenosine 5-diphosphate + Orthophosphate + Glutamate + H+, proton + Glutaminyl-tRNA  (chloroplast)
   Genes: At3g25660
   Note: Evidence and GPR from Uniprot or BRENDA

31. L-aspartate:tRNA(Asp) ligase (AMP-forming), EC 6.1.1.12, 6.1.1.23
   Adenosine 5-triphosphate + Aspartate + tRNA(Asp) + 1.14995 prot_F4JJT9 => Adenosine 5-monophosphate + Diphosphate, Pyrophosphate + L-Aspartyl-tRNA(Asp)  (chloroplast)
   Genes: At4g33760
   Note: Imported from aragem model, gpr from Uniprot

Genes: At3g02660, At5g22800, At4g26300, At4g17300, At2g31170, At3g48110, At5g49030, At3g13490, At3g55400, At5g52520, At1g11870, At2g25840, At5g16715, At3g25660, At4g33760

Subsystem: Aminoacyl-tRNA biosynthesis